One subsystem of Achromobacter xylosoxidans GCA_040438975.1 (cristalzucsd/Achromobacter_xylosoxidans), a genome-scale metabolic model of Achromobacter xylosoxidans: 16 reactions and 21 genes.
The model file names no subsystems; reactions are grouped by the subsystem or pathway that their identifiers have in BiGG, VMH, KEGG or MetaCyc, so a group may be only a fragment of its pathway.

reaction | equation | compartment | EC | gene rule | PMID
3-isopropylmalate dehydrogenase | NAD+ + 3-Carboxy-2-hydroxy-4-methylpentanoate -> H+ + NADH + 3-Carboxy-4-methyl-2-oxopentanoate | cytoplasm | 1.1.1.85 | G_XCG93124__46__1 or G_XCG93020__46__1 | -
2-Oxo-4-methyl-3-carboxypentanoate decarboxylation | H+ + 3-Carboxy-4-methyl-2-oxopentanoate -> 4-Methyl-2-oxopentanoate + CO2 | cytoplasm | 1.1.1.85 | G_XCG93124__46__1 | -
Leucine transaminase | 4-Methyl-2-oxopentanoate + L-Glutamate <-> 2-Oxoglutarate + L-Leucine | cytoplasm | 2.6.1.42, 2.6.1.6, 2.6.1.67 | G_XCG92243__46__1 or G_XCG92475__46__1 | -
Isoleucine transaminase | 2-Oxoglutarate + L-Isoleucine <-> L-Glutamate + (S)-3-Methyl-2-oxopentanoate | cytoplasm | 2.6.1.42 | G_XCG92243__46__1 or G_XCG92475__46__1 | -
Valine transaminase | 2-Oxoglutarate + L-Valine <-> L-Glutamate + 3-Methyl-2-oxobutanoate | cytoplasm | 2.6.1.42, 2.6.1.6 | G_XCG91020__46__1 or G_XCG92243__46__1 or G_XCG92243__46__1 | -
2-isopropylmalate synthase | Acetyl-CoA + 3-Methyl-2-oxobutanoate + H2O -> H+ + 3-Carboxy-3-hydroxy-4-methylpentanoate + CoA | cytoplasm | 2.3.3.13 | G_XCG91293__46__1 or G_XCG90692__46__1 | -
2-isopropylmalate hydratase | 2-Isopropylmaleate + H2O <-> 3-Carboxy-3-hydroxy-4-methylpentanoate | cytoplasm | 4.2.1.33 | (G_XCG90930__46__1 or G_XCG93122__46__1) and (G_XCG93123__46__1 or G_XCG90929__46__1) | -
Valine-pyruvate aminotransferase | 3-Methyl-2-oxobutanoate + L-Alanine <-> L-Valine + Pyruvate | cytoplasm | 2.6.1.66 | G_XCG90055__46__1 | -
2-aceto-2-hydroxybutanoate synthase | H+ + 2-Oxobutanoate + Pyruvate -> (S)-2-Aceto-2-hydroxybutanoate + CO2 | cytoplasm | 2.2.1.6 | (G_XCG94114__46__1 or G_XCG94114__46__1) and G_XCG92343__46__1 | -
Ketol-acid reductoisomerase (2-Acetolactate) | H+ + (S)-2-Aceto-2-hydroxybutanoate + NADPH <-> NADP+ + (R)-2,3-Dihydroxy-3-methylpentanoate | cytoplasm | 1.1.1.86 | G_XCG92344__46__1 | -
Dihydroxy-acid dehydratase (2,3-dihydroxy-3-methylpentanoate) | (R)-2,3-Dihydroxy-3-methylpentanoate -> H2O + (S)-3-Methyl-2-oxopentanoate | cytoplasm | 4.2.1.9 | G_XCG92009__46__1 or G_XCG88313__46__1 or G_XCG90691__46__1 | -
Acetolactate synthase | H+ + 2 Pyruvate -> (S)-2-Acetolactate + CO2 | cytoplasm | 2.2.1.6 | (G_XCG94114__46__1 or G_XCG94114__46__1) and G_XCG92343__46__1 | -
Ketol-acid reductoisomerase (2,3-dihydroxy-3-methylbutanoate) | (R)-2,3-Dihydroxy-3-methylbutanoate + NADP+ <-> H+ + (S)-2-Acetolactate + NADPH | cytoplasm | 1.1.1.86, 1.1.1.383 | G_XCG92344__46__1 | -
Dihydroxy-acid dehydratase (2,3-dihydroxy-3-methylbutanoate) | (R)-2,3-Dihydroxy-3-methylbutanoate -> 3-Methyl-2-oxobutanoate + H2O | cytoplasm | 4.2.1.9 | G_XCG92009__46__1 or G_XCG88313__46__1 or G_XCG90691__46__1 | -
3-isopropylmalate dehydratase | 3-Carboxy-2-hydroxy-4-methylpentanoate <-> 2-Isopropylmaleate + H2O | cytoplasm | 4.2.1.33 | (G_XCG93122__46__1 or G_XCG90930__46__1) and (G_XCG93123__46__1 or G_XCG90929__46__1) | -
L-threonine deaminase | L-Threonine -> Ammonium + 2-Oxobutanoate | cytoplasm | 4.3.1.19 | G_XCG92350__46__1 or G_XCG94060__46__1 or G_XCG90821__46__1 | -

Subsystem: Valine, leucine, and isoleucine metabolism